NL_bin_38_pep (JianfengLiu1/Biohydrogen_GEMs_iMeta): Exchange and demand reactions
Organism: an organism or community that the file does not name
3 reactions.

Boundary reactions, extracellular space, both ways: N-Acetyl-D-glucosamine 1-phosphate; Myo-Inositol.
Boundary reactions, cytosol, leaves the system: Aminoacetaldehyde.